Degradation of aromatic compounds - Acetobacter sp. JWB
KEGG pathway acet01220
Organism: Acetobacter sp. JWB (Prokaryotes > Bacteria > Alphaproteobacteria > Acetobacter)
Genes are placed on KEGG's reference pathway by orthology. The organism may not use every step.
Class: Pathway map

Reactions:
epsilon-Caprolactone => 6-Hydroxyhexanoic acid. epsilon-Caprolactone + H2O <=> 6-Hydroxyhexanoic acid (R03751, EC 3.1.1.17). Catalysed by gluconolactonase: DS739_03060.
1-Hydroxymethylnaphthalene => 1-Naphthaldehyde. 1-Hydroxymethylnaphthalene + NAD+ <=> 1-Naphthaldehyde + NADH + H+ (R06917, EC 1.1.1.1). Catalysed by S-(hydroxymethyl)glutathione dehydrogenase / alcohol dehydrogenase: DS739_06585; alcohol dehydrogenase, propanol-preferring: DS739_00205, DS739_04535.
(2-Naphthyl)methanol => 2-Naphthaldehyde. (2-Naphthyl)methanol + NAD+ <=> 2-Naphthaldehyde + NADH + H+ (R06927, EC 1.1.1.1). Catalysed by S-(hydroxymethyl)glutathione dehydrogenase / alcohol dehydrogenase: DS739_06585; alcohol dehydrogenase, propanol-preferring: DS739_00205, DS739_04535.
